# De Novo Triacylglycerol Biosynthesis TG(14:1(9Z)/22:0/20:4(8Z,11Z,14Z,17Z)) (SMP0020755, PW021630)

Organism: Homo sapiens
Category: Metabolic

## Reactions and transport
1. NADH + Dihydroxyacetone phosphate + Hydrogen Ion => NAD + Glycerol 3-phosphate; catalysed by Glycerol-3-phosphate dehydrogenase [NAD(+)], cytoplasmic (GPD1)
2. Myristoleoyl-CoA + Glycerol 3-phosphate => Coenzyme A + LPA(14:1(9Z)/0:0); catalysed by Glycerol-3-phosphate acyltransferase 1, mitochondrial (GPAM)
3. Docosanoyl-CoA + LPA(14:1(9Z)/0:0) => Coenzyme A + PA(14:1(9Z)/22:0); catalysed by 1-acyl-sn-glycerol-3-phosphate acyltransferase alpha (AGPAT1)
4. Water + PA(14:1(9Z)/22:0) => Phosphate + DG(14:1(9Z)/22:0/0:0); catalysed by Phosphatidate phosphatase LPIN1 (LPIN1)
5. Eicosatetraenoyl-CoA + DG(14:1(9Z)/22:0/0:0) => Coenzyme A + TG(14:1(9Z)/22:0/20:4(8Z,11Z,14Z,17Z)); catalysed by Diacylglycerol O-acyltransferase 1 (DGAT1)

## Linked pathways
Glycolysis via Dihydroxyacetone phosphate

## Proteins
Glycerol-3-phosphate acyltransferase 1, mitochondrial (GPAM, Q9HCL2); Glycerol-3-phosphate dehydrogenase [NAD(+)], cytoplasmic (GPD1, P21695); 1-acyl-sn-glycerol-3-phosphate acyltransferase alpha (AGPAT1, Q99943); Diacylglycerol O-acyltransferase 1 (DGAT1, O75907); Phosphatidate phosphatase LPIN1 (LPIN1, Q14693)

## Metabolites
Coenzyme A; DG(14:1(9Z)/22:0/0:0); Dihydroxyacetone phosphate; Docosanoyl-CoA; Eicosatetraenoyl-CoA; Glycerol 3-phosphate; Hydrogen Ion; LPA(14:1(9Z)/0:0); Myristoleoyl-CoA; NAD; NADH; PA(14:1(9Z)/22:0); Phosphate; TG(14:1(9Z)/22:0/20:4(8Z,11Z,14Z,17Z)); Water

## Description
A triglyceride (TG, triacylglycerol, TAG, or triacylglyceride) is an ester derived from glycerol and three fatty acids. Triglycerides are the main constituents of body fat in humans and other animals, as well as vegetable fat. They are also present in the blood to enable the bidirectional transference of adipose fat and blood glucose from the liver, and are a major component of human skin oils. (Wikipedia) De novo biosynthesis of triglycerides is also known as the phosphatidic acid pathway, and it is mainly associated with the liver and adipose tissue. All membrane-localized enzymes are coloured dark green in the image. First, dihydroxyacetone phosphate (or glycerone phosphate) from glycolysis is used by the cytosolic enzyme glycerol-3-phosphate dehydrogenase [NAD(+)] to synthesize sn-glycerol 3-phosphate. Second, the mitochondrial outer membrane enzyme glycerol-3-phosphate acyltransferase esterifies an acyl-group to the sn-1 position of sn-glycerol 3-phosphate to form 1-acyl-sn-glycerol 3-phosphate (lysophosphatidic acid or LPA). The next three steps are localized to the endoplasmic reticulum membrane. The enzyme 1-acyl-sn-glycerol-3-phosphate acyltransferase converts LPA into phosphatidic acid (1,2-diacyl-sn-glycerol 3-phosphate) by esterifying an acyl-group to the sn-2 position of the glycerol backbone. Next, magnesium-dependent phosphatidate phosphatase catalyzes the conversion of phosphatidic acid into diacylglycerol. Last, the enzyme diacylglycerol O-acyltransferase synthesizes triacylglycerol from diacylglycerol and a fatty acyl-CoA.

## References
PMID 18238778, PMID 21873652, PMID 16214399, PMID 8944226, PMID 24549054, PMID 7772607, PMID 14702039, PMID 17974005